Cardiolipin Biosynthesis CL(18:1(9Z)/20:3(11Z,14Z,17Z)/20:2(11Z,14Z)/18:4(6Z,9Z,12Z,15Z)) (PW298507)

Organism: Mus musculus
Category: Metabolic
Propagated by homology from PW217136

Summary:
Cardiolipin (CL) is an important component of the inner mitochondrial membrane where it constitutes about 20% of the total lipid composition. It is essential for the optimal function of numerous enzymes that are involved in mitochondrial energy metabolism (Wikipedia). Cardiolipin biosynthesis occurs mainly in the mitochondria, but there also exists an alternative synthesis route for CDP-diacylglycerol that takes place in the endoplasmic reticulum. This second route may supplement this pathway. All membrane-localized enzymes are coloured dark green in the image. First, dihydroxyacetone phosphate (or glycerone phosphate) from glycolysis is used by the cytosolic enzyme glycerol-3-phosphate dehydrogenase [NAD(+)] to synthesize sn-glycerol 3-phosphate. Second, the mitochondrial outer membrane enzyme glycerol-3-phosphate acyltransferase esterifies an acyl-group to the sn-1 position of sn-glycerol 3-phosphate to form 1-acyl-sn-glycerol 3-phosphate (lysophosphatidic acid or LPA). Third, the enzyme 1-acyl-sn-glycerol-3-phosphate acyltransferase converts LPA into phosphatidic acid (PA or 1,2-diacyl-sn-glycerol 3-phosphate) by esterifying an acyl-group to the sn-2 position of the glycerol backbone. PA is then transferred to the inner mitochondrial membrane to continue cardiolipin synthesis. Fourth, magnesium-dependent phosphatidate cytidylyltransferase catalyzes the conversion of PA into CDP-diacylglycerol. Fifth, CDP-diacylglycerol--glycerol-3-phosphate 3-phosphatidyltransferase synthesizes phosphatidylglycerophosphate (PGP). Sixth, phosphatidylglycerophosphatase and protein-tyrosine phosphatase dephosphorylates PGP to form phosphatidylglycerol (PG). Last, cardiolipin synthase catalyzes the synthesis of cardiolipin by transferring a phosphatidyl group from a second CDP-diacylglycerol to PG. It requires a divalent metal cation cofactor.

Reactions among these elements:
1. Dihydroxyacetone phosphate + NADH => Glycerol 3-phosphate + NAD; enzyme: Glycerol-3-phosphate dehydrogenase [NAD(+)], cytoplasmic (Gpd1)
2. Oleoyl-CoA + Glycerol 3-phosphate => Coenzyme A + LysoPA(18:1(9Z)/0:0); enzyme: Glycerol-3-phosphate acyltransferase (Gpam), glycerol-3-phosphate acyltransferase

Proteins:
Glycerol-3-phosphate dehydrogenase [NAD(+)], cytoplasmic (Gpd1, P13707); Glycerol-3-phosphate dehydrogenase [NAD(+)], cytoplasmic (Gpd1, Q5DTS5); 1-Acyl-sn-glycerol-3-phosphate acyltransferase epsilon (Agpat5, Q9D1E8); 1-acyl-sn-glycerol-3-phosphate acyltransferase epsilon (Agpat5, Q8CGN6); Phosphatidate cytidylyltransferase 2 (Cds2, Q99L43); Phosphatidate cytidylyltransferase 2 (Cds2, Q6NSU1); CDP-diacylglycerol--glycerol-3-phosphate 3-phosphatidyltransferase, mitochondrial (Pgs1, Q8BHF7); CDP-diacylglycerol--glycerol-3-phosphate 3-phosphatidyltransferase, mitochondrial (Pgs1, Q8R4R7); Phosphatidylglycerophosphatase and protein-tyrosine phosphatase 1 (Ptpmt1, Q66GT5); Phosphatidylglycerophosphatase and protein-tyrosine phosphatase 1 (Ptpmt1, Q9D622); Glycerol-3-phosphate acyltransferase; Cardiolipin synthase

Genes in the diagram:
Gpam, Crls1

Metabolites:
Coenzyme A; Cytidine monophosphate; Cytidine triphosphate; Dihydroxyacetone phosphate; Eicosatrienoyl-CoA; Glycerol 3-phosphate; Hydrogen Ion; LysoPA(18:1(9Z)/0:0); NAD; NADH; Oleoyl-CoA; PG(16:0/16:0); Phosphate; Pyrophosphate; Water